PstKB (ampinzonv/PstKB): cis-vaccenate biosynthesis
Organism: an organism or community that the file does not name
3 reactions.
The model file names no subsystems; reactions are grouped by the subsystem or pathway that their identifiers have in BiGG, VMH, KEGG or MetaCyc, so a group may be only a fragment of its pathway.

1. RXN-9555, EC 3.1.2.14
   H2O + Cis-vaccenoyl-ACPs <-> H+ + ACP + (11Z)-octadec-11-enoate  (d0)
   MetaNetX MNXR122860

2. FabF_d0, EC 2.3.1.179
   CO2 + ACP + 3-oxo-cis-vaccenoyl-ACPs -> Malonyl-acyl-carrierprotein- + O-(S-9Z-hexadecenoylpantetheine-4'-phosphoryl)-L-serine residue  (d0)
   Rhea 14566; MetaNetX MNXR115071

3. 1.3.1.9-RXN
   NAD + Cis-vaccenoyl-ACPs <-> H+ + NADH + a ( 2-trans-11-cis)-octadeca-2,11-dienoyl-[acyl-carrier protein]  (d0)
   MetaNetX MNXR122863